choline biosynthesis I in Thalassiosira pseudonana
Subsystem of phaeogem Thalassiosira pseudonana, a genome-scale metabolic model of Thalassiosira pseudonana. It holds 5 reactions and 8 genes.

reaction | equation | compartment | EC | gene rule | PMID
ATP:ethanolamine O-phosphotransferase | ethanolamine + ATP -> H+ + O-phosphoethanolamine + ADP | cytosol | - | (THAPSDRAFT_1880) or (THAPSDRAFT_38514 and THAPSDRAFT_36139) or (THAPSDRAFT_262112) or (THAPSDRAFT_24155 and THAPSDRAFT_25639) | -
S-Adenosyl-L-methionine:ethanolamine-phosphate N-methyltransferase | S-adenosyl-L-methionine + O-phosphoethanolamine -> H+ + S-adenosyl-L-homocysteine + N-methylethanolamine phosphate | cytosol | - | THAPSDRAFT_269095 | -
S-Adenosyl-L-methionine:methylethanolamine phosphate | S-adenosyl-L-methionine + N-methylethanolamine phosphate -> H+ + N-dimethylethanolamine phosphate + S-adenosyl-L-homocysteine | cytosol | - | THAPSDRAFT_269095 | -
S-Adenosyl-L-methionine:phosphodimethylethanolamine | S-adenosyl-L-methionine + N-dimethylethanolamine phosphate -> S-adenosyl-L-homocysteine + H+ + phosphocholine | cytosol | - | THAPSDRAFT_269095 | -
Phosphocholine phosphohydrolase | phosphocholine + H2O -> choline + phosphate | cytosol | - | THAPSDRAFT_7917 | -

Genes: THAPSDRAFT_269095, THAPSDRAFT_1880, THAPSDRAFT_38514, THAPSDRAFT_36139, THAPSDRAFT_262112, THAPSDRAFT_24155, THAPSDRAFT_25639, THAPSDRAFT_7917